One subsystem of L_ruminis (behzadk/ParaGEM), a genome-scale metabolic model of an organism or community that the file does not name: 9 reactions and 7 genes.
The model file names no subsystems; reactions are grouped by the subsystem or pathway that their identifiers have in BiGG, VMH, KEGG or MetaCyc, so a group may be only a fragment of its pathway.

1. Glucose 6-phosphate dehydrogenase, EC 1.1.1.49
   D-Glucose 6-phosphate + Nicotinamide adenine dinucleotide phosphate <-> 6-phospho-D-glucono-1,5-lactone + H+ + Nicotinamide adenine dinucleotide phosphate - reduced  (cytosol)
   Genes: KRM83064_1

2. 6-phosphogluconolactonase, EC 3.1.1.31
   6-phospho-D-glucono-1,5-lactone + H2O -> 6-Phospho-D-gluconate + H+  (cytosol)
   Genes: KRM82576_1

3. Phosphogluconate dehydrogenase, EC 1.1.1.44
   6-Phospho-D-gluconate + Nicotinamide adenine dinucleotide phosphate -> CO2 + Nicotinamide adenine dinucleotide phosphate - reduced + D-Ribulose 5-phosphate  (cytosol)
   Genes: KRM81768_1

4. Ribulose 5-phosphate 3-epimerase, EC 5.1.3.1
   D-Ribulose 5-phosphate <-> D-Xylulose 5-phosphate  (cytosol)
   Genes: KRM83701_1

5. Transketolase, EC 2.2.1.1
   Alpha-D-Ribose 5-phosphate + D-Xylulose 5-phosphate <-> Glyceraldehyde 3-phosphate + Sedoheptulose 7-phosphate  (cytosol)
   Genes: KRM81875_1

6. Transaldolase, EC 2.2.1.2
   Glyceraldehyde 3-phosphate + Sedoheptulose 7-phosphate <-> D-Erythrose 4-phosphate + D-Fructose 6-phosphate  (cytosol)

7. Transketolase, EC 2.2.1.1
   D-Erythrose 4-phosphate + D-Xylulose 5-phosphate <-> D-Fructose 6-phosphate + Glyceraldehyde 3-phosphate  (cytosol)
   Genes: KRM81875_1

8. Ribose-5-phosphate isomerase, EC 5.3.1.6
   Alpha-D-Ribose 5-phosphate <-> D-Ribulose 5-phosphate  (cytosol)
   Genes: KRM82281_1

9. Glucose 6 phosphate isomerase, EC 5.3.1.9
   D-Glucose 6-phosphate <-> Beta D glucose 6 phosphate  (cytosol)
   Genes: KRM82610_1

Subsystem: Pentose phosphate pathway